PRPP Biosynthesis (SMP0427632)

Organism: Salmonella enterica subsp. enterica serovar Dublin str. CT02021853
Category: Metabolite Pathway / Metabolic
Propagated by homology from SMP0000926

Summary
The biosynthesis of phosphoribosyl pyrophosphate begins as a product of the pentose phosphate and D-ribose 5-phosphate interaction. When catalyzed with a phosphopentomutase, the product is a ribose 1-phosphate. Ribose 1-phosphate can interact spontaneously with ATP resulting in a release of hydrogen ion, ADP and a ribose 1,5-biphosphate. Ribose 1,5-biphosphate is then phosphorylated through a ribose 1,5-bisphosphokinase resulting in the release of ADP and phosphoribosyl pyrophosphate. Phosphoribosyl pyrophosphate will then participate in the purine nucleotides de novo biosynthesis pathway. Alternatively pentose phosphate and D-ribose 5-phosphate's interaction can be phosphorylated through an ATP driven ribose-phosphate diphosphokinase resulting in a release of a hydrogen ion, an AMP and a phosphoribosyl pyrophosphate which will again participate in the purine nucleotides de novo biosynthesis pathway.